One subsystem of SRR9274694.asm1 (Gibbons-Lab/2021_microbiome_course_data), a genome-scale metabolic model of an organism or community that the file does not name: 42 reactions and 33 genes.
The model file names no subsystems; reactions are grouped by the subsystem or pathway that their identifiers have in BiGG, VMH, KEGG or MetaCyc, so a group may be only a fragment of its pathway.

1. L arabinitol transport via passive diffusion
   L Arabinitol [extracellular space] <-> L Arabinitol [cytosol]
   MetaNetX MNXR95190

2. Acetaldehyde reversible transport
   Acetaldehyde [extracellular space] <-> Acetaldehyde [cytosol]
   Genes: none (spontaneous)
   MetaNetX MNXR95212

3. L alanine reversible transport via proton symport
   L-Alanine [extracellular space] + H+ [extracellular space] -> L-Alanine [cytosol] + H+ [cytosol]
   Genes: k141_346_66
   Rhea 29443, 29444; MetaNetX MNXR95704

4. Alanine-Sodium symporter
   L-Alanine [extracellular space] + Sodium [extracellular space] -> L-Alanine [cytosol] + Sodium [cytosol]
   Genes: k141_1079_104 or k141_346_66
   Rhea 29283, 29284; MetaNetX MNXR95692

5. L-asparagine transport in via sodium symport
   L-Asparagine [extracellular space] + Sodium [extracellular space] -> L-Asparagine [cytosol] + Sodium [cytosol]
   Genes: k141_1079_104
   MetaNetX MNXR96057

6. Benzoate transport (diffusion)
   Benzoate [extracellular space] <-> Benzoate [cytosol]
   Genes: none (spontaneous)
   Rhea 32811, 32812; MetaNetX MNXR96370

7. CAATPS
   ATP [cytosol] + 2 Calcium [cytosol] + H2O [cytosol] -> ADP [cytosol] + 2 Calcium [extracellular space] + H+ [extracellular space] + Phosphate [cytosol]
   Genes: k141_722_20
   MetaNetX MNXR96438

8. CO2 transporter via diffusion
   CO2 [extracellular space] <-> CO2 [cytosol]
   Genes: none (spontaneous)
   MetaNetX MNXR96810

9. Deoxyribose transport via ABC system
   ATP [cytosol] + Deoxyribose [extracellular space] + H2O [cytosol] -> ADP [cytosol] + Deoxyribose [cytosol] + H+ [cytosol] + Phosphate [cytosol]
   Genes: k141_2452_68
   MetaNetX MNXR97782

10. D lactate transport via proton symport
   H+ [extracellular space] + D-Lactate [extracellular space] -> H+ [cytosol] + D-Lactate [cytosol]
   Genes: k141_211_130
   MetaNetX MNXR97838

11. Ethanolamine transport via diffusion  extracellular
   Ethanolamine [extracellular space] <-> Ethanolamine [cytosol]
   Genes: k141_1419_1
   Rhea 32747, 32748; MetaNetX MNXR97974

12. Iron  II  transport
   Fe2+ [extracellular space] -> Fe2+ [cytosol]
   Genes: k141_1862_30 or k141_224_42 or k141_2389_2 or k141_433_33
   Rhea 28486, 28487; MetaNetX MNXR99505

13. Glycoaldehydye reversible transport
   Glycolaldehyde [extracellular space] <-> Glycolaldehyde [cytosol]
   MetaNetX MNXR100061

14. D-glucose transport in via proton symport
   D-Glucose [extracellular space] + H+ [extracellular space] -> D-Glucose [cytosol] + H+ [cytosol]
   Genes: k141_2813_78 or k141_819_20
   MetaNetX MNXR100238

15. Glyceraldehyde facilitated diffusion
   D-Glyceraldehyde [extracellular space] <-> D-Glyceraldehyde [cytosol]
   Genes: k141_224_27
   MetaNetX MNXR100311

16. Glycolate transport via diffusion
   Glycolate [extracellular space] <-> Glycolate [cytosol]
   Rhea 29447, 29448; MetaNetX MNXR100333

17. Glycolate transport via proton symport, reversible
   Glycolate [extracellular space] + H+ [extracellular space] -> Glycolate [cytosol] + H+ [cytosol]
   Genes: k141_211_130
   Rhea 29411, 29412; MetaNetX MNXR100334

18. Glycerol transport via channel
   Glycerol [cytosol] <-> Glycerol [extracellular space]
   Genes: k141_224_27
   Rhea 29675, 29676; MetaNetX MNXR100343

19. Glycine reversible transport via proton symport
   Glycine [extracellular space] + H+ [extracellular space] -> Glycine [cytosol] + H+ [cytosol]
   Genes: k141_346_66
   Rhea 28899, 28900; MetaNetX MNXR100368

20. Glycine transport via sodium symport
   Glycine [extracellular space] + Sodium [extracellular space] -> Glycine [cytosol] + Sodium [cytosol]
   Genes: k141_1079_104
   MetaNetX MNXR100351

21. Guanine transport
   Guanine [extracellular space] <-> Guanine [cytosol]
   Genes: k141_2298_2
   MetaNetX MNXR100465

22. H2O transport via diffusion
   H2O [extracellular space] <-> H2O [cytosol]
   Genes: k141_105_205 or k141_224_27 or k141_2813_78 (can also be spontaneous)
   Rhea 29667, 29668; MetaNetX MNXR98641

23. Potassium reversible transport  via proton symport
   H+ [extracellular space] + Potassium [extracellular space] -> H+ [cytosol] + Potassium [cytosol]
   Genes: k141_2299_7 or (k141_2299_7 and k141_2782_73)
   Rhea 28490, 28491; MetaNetX MNXR100951

24. Lactose transport via proton symport
   H+ [extracellular space] + Lactose [extracellular space] -> H+ [cytosol] + Lactose [cytosol]
   Rhea 28867, 28868; MetaNetX MNXR101025

25. L lactate reversible transport via proton symport
   H+ [extracellular space] + L-Lactate [extracellular space] -> H+ [cytosol] + L-Lactate [cytosol]
   Genes: k141_211_130
   Rhea 29415, 29416; MetaNetX MNXR101277

26. D mannose transport in via proton symport
   H+ [extracellular space] + D-Mannose [extracellular space] -> H+ [cytosol] + D-Mannose [cytosol]
   Genes: k141_165_25 or k141_165_3
   MetaNetX MNXR101403

27. Sodium transport (uniport)
   Sodium [extracellular space] -> Sodium [cytosol]
   Genes: k141_2575_39 or k141_2813_78
   Rhea 34963, 34964; MetaNetX MNXR101804

28. Sodium proton antiporter  HNA is 11
   H+ [extracellular space] + Sodium [cytosol] -> H+ [cytosol] + Sodium [extracellular space]
   Genes: k141_1444_56 or k141_1665_101 or k141_1666_15 or k141_2377_17
   Rhea 29419, 29420; MetaNetX MNXR101803

29. Ammonia reversible transport
   Ammonium [extracellular space] <-> Ammonium [cytosol]
   Genes: k141_2782_78 or k141_961_12
   Rhea 28747, 28748; MetaNetX MNXR101950

30. NO transport (diffusion)
   Nitric oxide [extracellular space] <-> Nitric oxide [cytosol]
   MetaNetX MNXR101998

31. Octadecenoate  n C181  transport in via uniport
   Octadecenoate (n-C18:1) [extracellular space] <-> Octadecenoate (n-C18:1) [cytosol]
   Rhea 33655, 33656; MetaNetX MNXR99110

32. Heme transport
   Protoheme [extracellular space] <-> Protoheme [cytosol]
   MetaNetX MNXR102625

33. Phosphate reversible transport via symport
   H+ [extracellular space] + Phosphate [extracellular space] -> H+ [cytosol] + Phosphate [cytosol]
   Genes: k141_1666_163 or k141_722_117
   Rhea 29939, 29940; MetaNetX MNXR102872

34. L proline reversible transport via proton symport
   H+ [extracellular space] + L-Proline [extracellular space] -> H+ [cytosol] + L-Proline [cytosol]
   Genes: k141_1665_64
   Rhea 28963, 28964; MetaNetX MNXR103211

35. Na+/Proline-L symporter
   Sodium [extracellular space] + L-Proline [extracellular space] -> Sodium [cytosol] + L-Proline [cytosol]
   Genes: k141_2575_39
   Rhea 28967, 28968; MetaNetX MNXR103197

36. Putrescine/ornithine antiporter
   Ornithine [cytosol] + Putrescine [extracellular space] <-> Ornithine [extracellular space] + Putrescine [cytosol]
   Rhea 28827, 28828; MetaNetX MNXR103336

37. Spermidine transport in via proton antiport
   H+ [extracellular space] + Spermidine [cytosol] -> H+ [cytosol] + Spermidine [extracellular space]
   Rhea 28735, 28736; MetaNetX MNXR104497

38. Succinate transport via proton symport
   H+ [extracellular space] + Succinate [extracellular space] -> H+ [cytosol] + Succinate [cytosol]
   Genes: k141_2511_10
   MetaNetX MNXR104622

39. Thymine reversible transport via facilated diffusion
   Thymine [extracellular space] <-> Thymine [cytosol]
   Genes: k141_2298_2
   MetaNetX MNXR104853

40. Uracil transport via facilated diffusion
   Uracil [extracellular space] <-> Uracil [cytosol]
   Genes: k141_2298_2 or k141_2640_41
   Rhea 27318, 27319; MetaNetX MNXR105147

41. Urea transport via facilitate diffusion
   Urea [extracellular space] <-> Urea [cytosol]
   Genes: k141_224_27 or k141_2575_39 or k141_2813_78
   Rhea 32799, 32800; MetaNetX MNXR105156

42. D xylose reversible transport
   D-Xylose [extracellular space] <-> D-Xylose [cytosol]
   Genes: k141_103_33 or k141_1574_9
   MetaNetX MNXR105270

Subsystem: Transport, extracellular